AGORA2 Fusobacterium periodonticum 1 1 41FAA: Fatty acid oxidation
Organism: Fusobacterium periodonticum 1 1 41FAA
9 reactions and 5 genes.

reaction | equation | compartment | EC | gene rule | PMID
acetyl-CoA C-acyltransferase (butanoyl-CoA) (r) | Acetyl-CoA + Butanoyl-CoA <=> 3-Oxohexanoyl-CoA + CoA | cytosol | 2.3.1.16 | 469621.3.peg.320 or 469621.3.peg.320 | -
acetyl-CoA C-acyltransferase (hexanoyl-CoA) (r) | Acetyl-CoA + Hexanoyl-CoA (n-C6:0CoA) <=> 3-Oxooctanoyl-CoA + CoA | cytosol | 2.3.1.16 | 469621.3.peg.320 | -
acetyl-CoA C-acyltransferase (octanoyl-CoA) (r) | Acetyl-CoA + Octanoyl-CoA (n-C8:0CoA) <=> 3-Oxodecanoyl-CoA + CoA | cytosol | 2.3.1.16 | 469621.3.peg.320 | -
acetyl-CoA C-acyltransferase (decanoyl-CoA) (r) | Acetyl-CoA + Decanoyl-CoA (n-C10:0CoA) <=> 3-Oxododecanoyl-CoA + CoA | cytosol | 2.3.1.16 | 469621.3.peg.320 | -
acetyl-CoA C-acyltransferase (dodecanoyl-CoA) (r) | Acetyl-CoA + Dodecanoyl-CoA (n-C12:0CoA) <=> 3-Oxotetradecanoyl-CoA + CoA | cytosol | 2.3.1.16 | 469621.3.peg.320 | -
acetyl-CoA C-acyltransferase (tetradecanoyl-CoA) (r) | Acetyl-CoA + Tetradecanoyl-CoA (n-C14:0CoA) <=> 3-oxopalmitoyl-CoA(4-) + CoA | cytosol | 2.3.1.16 | 469621.3.peg.320 | -
Acetyl Coenzyme A Carboxylase | Acetyl-CoA + ATP + Bicarbonate => ADP + H+ + Malonyl-CoA + phosphate | cytosol | 6.4.1.2 | 469621.3.peg.622 | -
Malonyl Coenzyme A-Acp Transacylase | acyl carrier protein + Malonyl-CoA <=> CoA + Malonyl-[acyl-carrier protein] | cytosol | 2.3.1.85 | 469621.3.peg.333 | -
Acetyl Coenzyme A Acp Transacylase | acyl carrier protein + Acetyl-CoA <=> Acetyl-ACP + CoA | cytosol | 2.3.1.38 | 469621.3.peg.331 and 469621.3.peg.334 | -